SRR9219969.asm1 (Gibbons-Lab/2021_microbiome_course_data): genome-scale metabolic model of an organism or community that the file does not name
File SRR9219969.asm1.xml.gz in the GitHub repository Gibbons-Lab/2021_microbiome_course_data.
Description: This model was built with CarveMe version 1.5.1

The model has 3964 reactions, 2171 metabolites and 1592 genes. Metabolites by compartment: cytosol 1258, periplasm 468, extracellular space 445.
The model file names no subsystems; reactions are grouped by the subsystem or pathway that their identifiers have in BiGG, VMH, KEGG or MetaCyc, so a group may be only a fragment of its pathway.

Subsystems (reactions, genes):
- Exchange and demand reactions: 440, 0
- Transport, Inner Membrane: 401, 333
- Transport, Outer Membrane Porin: 282, 11
- Transport: 221, 246
- Alternate Carbon Metabolism: 208, 253
- Glycerophospholipid metabolism: 161, 29
- Cofactor and Prosthetic Group Biosynthesis: 160, 184
- Nucleotide Salvage Pathway: 150, 128
- Fatty Acid Metabolism: 141, 17
- Inorganic Ion Transport and Metabolism: 105, 113
- PHAs Metabolism: 96, 4
- Transport, Outer Membrane: 88, 27
- Transport, extracellular: 64, 76
- Oxidative Phosphorylation: 60, 119
- Arginine and proline metabolism: 58, 55
- Membrane Lipid Metabolism: 57, 23
- Reactions with no subsystem: 55, 49
- Cell Envelope Biosynthesis: 53, 39
- Nucleotide Metabolism: 47, 19
- Amino Acid Metabolism: 44, 20
- Murein Recycling: 38, 46
- Glycolysis / Gluconeogenesis: 32, 60
- Methionine Metabolism: 32, 27
- Purine and Pyrimidine Biosynthesis: 31, 35
- Nitrogen metabolism: 27, 35
- Tyrosine, Tryptophan, and Phenylalanine Metabolism: 25, 35
- Valine, leucine, and isoleucine metabolism: 23, 30
- Transport, ABC system: 23, 27
- Cofactor and Prosthetic Group Metabolism: 22, 28
- Cysteine Metabolism: 20, 38
- Pyruvate metabolism: 20, 43
- Alternate Carbon and Nitrogen source, Amines and Polyamines Metabolism: 20, 13
- Citric Acid Cycle: 19, 41
- Transport, solvent extrusion: 19, 10
- Amino acids and related molecules: 18, 19
- Threonine and Lysine Metabolism: 18, 31
- Lysine metabolism: 17, 13
- Glycine and Serine Metabolism: 17, 29
- Folate Metabolism: 17, 23
- Carbohydrates and related molecules: 17, 14
- Butanoate metabolism: 15, 25
- Pentose phosphate pathway: 15, 26
- Murein Biosynthesis: 15, 19
- Alternate Carbon and Nitrogen source, Dipeptide Metabolism: 14, 2
- Starch and sucrose metabolism: 13, 13
- ATP-driven transport: 13, 17
- Histidine metabolism: 13, 14
- Valine, leucine and isoleucine degradation: 12, 19
- 4 hydroxyphenylacetate catabolism: 11, 9
- Energy Production and Conversion: 11, 9
- Purine metabolism: 11, 10
- Xenobiotic tolerance: 11, 6
- Aromatic Compounds Degradation, Toluene Pathway: 10, 1
- Carbohydrate Metabolism: 10, 8
- Lipids: 10, 12
- Alanine and Aspartate Metabolism: 10, 19
- Alternate Carbon and Nitrogen source, D Amino acids Metabolism: 9, 2
- Pyrimidine metabolism: 9, 7
- Glutamate metabolism: 9, 21
- Fructose and mannose metabolism: 8, 14
- Methylglyoxal Metabolism: 8, 18
- Vitamins and Cofactor Biosynthesis: 8, 6
- Lipid Metabolism: 8, 7
- Phenylalanine, tyrosine and tryptophan biosynthesis: 8, 9
- Glycine, serine and threonine metabolism: 8, 15
- Aromatic Compound degradation: 8, 6
- Phosphate and sulfur: 8, 3
- Anaplerotic Reactions: 8, 11
- Metabolite Repair: 8, 2
- Central Metabolism: 7, 12
- Lysine biosynthesis: 7, 5
- Fatty Acid Degradation: 7, 9
- Nucleotides: 7, 7
- Secondary transporters: 7, 10
- Energy Metabolism: 7, 15
- Fatty acid activation: 7, 6
- Iron uptake and metabolism: 7, 10
- Glyoxylate Metabolism: 6, 11
- Heavy Metal Tolerance: 6, 3
- Terpenoid backbone biosynthesis: 6, 4
- NAD Metabolism: 6, 7
- Polyprenyl Metabolism: 6, 4
- Nucleotides and nucleic acids: 5, 5
- Propanoate metabolism: 5, 4
- Redox Metabolism: 5, 9
- Tryptophan metabolism: 5, 9
- Sulfur metabolism: 5, 5
- Alternate Carbon and Nitrogen source, Nucleotide Metabolism: 5, 2
- PEP-dependent transporter: 5, 15
- Membrane bioenergetics: 5, 15
- Glyoxylate and dicarboxylate metabolism: 5, 12
- Folate biosynthesis: 5, 5
- Aromatic Acid Breakdown: 4, 8
- Selenoamino acid metabolism: 4, 6
- TCA cycle: 4, 8
- Glycerolipid metabolism: 4, 13
- Pyrimidine catabolism: 4, 3
- Fatty acid synthesis: 4, 7
- Xylan Metabolism: 4, 1
- Glycolysis: 3, 2
- penicillin breakdown: 3, 4
- Riboflavin metabolism: 3, 7
- Phosphonate and phosphinate metabolism: 3, 1
- Purine metabolism (De novo): 3, 4
- Vitamin B12 and protoheme metabolism: 3, 2
- Nicotinate and nicotinamide metabolism: 3, 2
- Cell Envelope Biosynthesis, Cellulose Metabolism: 3, 5
- Lysine degradation: 3, 4
- Galactose metabolism: 3, 2
- One carbon pool by folate: 3, 5
- Oxidoreduction of electron transfer metabolites: 3, 5
- Alternate Carbon source: 3, 5
- Glutathione metabolism: 3, 4
- Respiratory chain: 3, 11
- Inorganic polyphosphates metabolism: 3, 2
- Channel-type facilitator: 3, 10
- Cell Wall/Membrane/Envelope Metabolism: 3, 3
- Phenylalanine metabolism: 3, 7
- 1 2 Propanediol Catabolism: 2, 8
- Alternate Carbon: 2, 2
- Pantothenate and CoA biosynthesis: 2, 2
- Ubiquinone and other terpenoid-quinone biosynthesis: 2, 2
- Thiamine metabolism: 2, 2
- Coenzymes and prosthetic groups: 2, 2
- Stickland Reaction: 2, 2
- beta-Alanine metabolism: 2, 2
- Alternate Carbon and Nitrogen source, Ectoine Metabolism: 2, 2
- ROS Detoxification: 2, 4
- Glycerolipid Synthesis: 2, 2
- Other Amino Acid Metabolism: 2, 3
- Sulfite metabolism: 2, 4
- Phenylacetyl-CoA pathway: 2, 5
- Putative Transporters: 2, 2
- Glucan Metabolism: 2, 1
- Tyrosine metabolism: 2, 2
- Transport of unknown mechanism: 2, 1
- Mannitol Metabolism: 2, 1
- Nitrite metabolism: 2, 2
- Biomass and maintenance functions: 2, 2
- Gluconeogenesis: 2, 4
- Vitamin B6 metabolism: 2, 3
- Aminosugar metabolism: 2, 3
- Alanine, aspartate and glutamate metabolism: 1, 2
- Aromatic Compounds Degradation, B Ketoadipate pathway: 1, 2
- Benzoate degradation: 1, 2
- Urea cycle and metabolism of amino groups: 1, 1
- Cofactor and Prosthetic Group Biosynthesis, Thiamine Metabolism: 1, 0
- PHB byosynthesis: 1, 1
- Aminosugars metabolism: 1, 1
- Amino acid metabolism: Valine, Leucine and Isoleucine biosynthesis: 1, 3
- Alternate Carbon, Butanediol Metabolism: 1, 2
- Vitamins & Cofactor Biosynthesis: 1, 0
- IMP Biosynthesis: 1, 2
- Ubiquinone Biosynthesis: 1, 1
- Cofactor and Prosthetic Group Biosynthesis, Pantothenate and CoA Biosynthesis: 1, 1
- Urea cycle/amino group metabolism: 1, 1
- ARG transport: 1, 1
- Carbon metabolism: 1, 2
- UTP/CTP de novo Synthesis: 1, 1
- Alternate Carbon, Ascorbate and Aldarate Metabolism: 1, 1
- Methionine Salvage: 1, 0
- Methane metabolism: 1, 11
- Photosynthesis: 1, 2
- Cholesterol metabolism: 1, 3
- Calvin cycle/Pentose phosphate pathway: 1, 1
- Hydrogen production: 1, 2
- Teichoic acid biosynthesis: 1, 1
- Citrate cycle (TCA cycle): 1, 1
- Fatty acid elongation: 1, 7
- Laminarine Metabolism: 1, 1
- Cofactor and Prosthetic Group Biosynthesis, Terpenoid backbone biosynthesis: 1, 1
- Inositol phosphate metabolism: 1, 1
- Inositol Metabolism: 1, 1
- Cofactor biosynthesis: Folate biosynthesis: 1, 1
- Other: 1, 0
- NO3 transport: 1, 2
- Porphyrin and chlorophyll metabolism: 1, 1
- Aromatic Compounds Degradation, Phenylacetyl CoA Catabolom: 1, 1
- Pyruvate metabolism/TCA Reactions: 1, 1
- Glyoxylate Biosynthesis: 1, 0
- Aromatic Compounds Degradation, Homogentisate pathway: 1, 0
- Phosphonate and phosphate metabolism: 1, 2
- CoA Biosynthesis: 1, 1
- Amino acid metabolism: Proline and Arginine metabolism: 1, 0
- Translation: 1, 2
- Raffinose Metabolism: 1, 1
- superoxide radicals degradation: 1, 1
- FUM transport: 1, 1
- Sulfur Cysteine and methionine metabolism: 1, 1
- UREA CYCLE: 1, 1

Biomass reaction Biomass reaction: 0.000223 10-Formyltetrahydrofolate + 0.513689 L-Alanine + 0.000223 S-Adenosyl-L-methionine + 0.295792 L-Arginine + 0.241055 L-Asparagine + 0.241055 L-Aspartate + 54.1248 ATP + 0.005205 Calcium + 0.005205 Chloride + 0.000576 Coenzyme A + 0.0001 Co2+ + 0.133508 CTP + 0.000709 Copper + 0.09158 L-Cysteine + 0.026166 DATP + 0.027017 DCTP + 0.027017 DGTP + 0.026166 DTTP + 0.000223 Flavin adenine dinucleotide oxidized + 0.006715 Fe2+ + 0.007808 Iron (Fe3+) + 0.26316 L-Glutamine + 0.26316 L-Glutamate + 0.612638 Glycine + 0.215096 GTP + 48.6015 H2O + 0.094738 L-Histidine + 0.290529 L-Isoleucine + 0.195193 Potassium + 0.450531 L-Leucine + 0.343161 L-Lysine + 0.153686 L-Methionine + 0.008675 Magnesium + 0.000223 5,10-Methylenetetrahydrofolate + 0.000691 Manganese + 0.0001 Menaquinol 8 + 0.001831 Nicotinamide adenine dinucleotide + 0.000447 Nicotinamide adenine dinucleotide phosphate + 0.185265 L-Phenylalanine + 0.221055 L-Proline + 0.000223 Pyridoxal 5'-phosphate + 0.000223 Riboflavin C17H20N4O6 + 0.215792 L-Serine + 0.004338 Sulfate + 0.000223 5,6,7,8-Tetrahydrofolate + 0.000223 Thiamine diphosphate + 0.253687 L-Threonine + 0.056843 L-Tryptophan + 0.137896 L-Tyrosine + 0.1 Undecaprenyl-diphospho-N-acetylmuramoyl-(N-acetylglucosamine)-L-ala-D-glu-meso-2,6-diaminopimeloyl-D-ala-D-ala + 0.144104 UTP + 0.423162 L-Valine + 0.000341 Zinc => 53.95 ADP + 53.95 H+ + 53.9457 Phosphate + 0.773903 Diphosphate